AGORA2 Salmonella enterica subsp enterica serovar Typhi str BL196: Vitamin A metabolism
Organism: Salmonella enterica subsp enterica serovar Typhi str BL196
4 reactions and 8 genes.

1. Retinol Dehydrogenase (All-Trans) (RDH1), EC 1.1.1.1, 1.1.1.105
   NAD+ + All-trans-Retinol ⇌ H+ + NADH + All-trans-Retinal  (cytosol)
   Genes: STBL196_RS0103345 or WP_000864933.1 or STBL196_RS0123465 or WP_000787713.1

2. Retinol Isomerase (11-Cis) (RETI1), EC 5.2.1.7
   All-trans-Retinol ⇌ 11-cis-retinol  (cytosol)
   Genes: WP_001216342.1

3. Long-Chain-Alcohol O-Fatty-Acyltransferase (HMR_6671), EC 2.3.1.75, 2.3.1.76, 2.3.1.135
   Palmitoyl-CoA (n-C16:0CoA) + 11-cis-retinol ⇌ 11-Cis-Retinyl-Palmitate + CoA  (cytosol)
   Genes: STBL196_RS0104650 or WP_000582913.1 or WP_000086690.1

4. Acyl-CoA:retinol O-acyltransferase (RTNLAT)
   Acyl coenzyme A + All-trans-Retinol ⇌ Retinyl Ester + CoA + H+  (cytosol)
   Genes: WP_000086690.1 or STBL196_RS0104650 or WP_000582913.1

Genes: STBL196_RS0104650, WP_000582913.1, WP_000086690.1, STBL196_RS0103345, WP_000864933.1, STBL196_RS0123465, WP_000787713.1, WP_001216342.1